# Valine, leucine and isoleucine degradation - Bacillus thuringiensis BMB171
KEGG pathway btb00280
Organism: Bacillus thuringiensis BMB171 (Prokaryotes > Bacteria > Bacilli > Bacillus)
The steps and any description are KEGG's general ones. This genome's genes are matched to them by orthology.
Class: Metabolism > Amino acid metabolism

[Leucine degradation, leucine => acetoacetate + acetyl-CoA (module M00036, partly present)]
Step 1: L-Leucine <=> 4-Methyl-2-oxopentanoate. L-Leucine + 2-Oxoglutarate <=> 4-Methyl-2-oxopentanoate + L-Glutamate (R01090, EC 2.6.1.42). Catalysed by branched-chain amino acid aminotransferase: ilvE1 (BMB171_C1234), ilvE2 (BMB171_C1642).
Step 2: 4-Methyl-2-oxopentanoate + Enzyme N6-(lipoyl)lysine => [Dihydrolipoyllysine-residue (2-methylpropanoyl)transferase] S-(3-methylbutanoyl)dihydrolipoyllysine. 4-Methyl-2-oxopentanoate + Thiamin diphosphate <=> 3-Methyl-1-hydroxybutyl-ThPP + CO2 (R07601, EC 1.2.4.4). Catalysed by 2-oxoisovalerate dehydrogenase E1 component subunit alpha: bfmbAa (BMB171_C3822); 2-oxoisovalerate dehydrogenase E1 component subunit beta: bfmbAb (BMB171_C3821). Then: 3-Methyl-1-hydroxybutyl-ThPP + Enzyme N6-(lipoyl)lysine <=> [Dihydrolipoyllysine-residue (2-methylpropanoyl)transferase] S-(3-methylbutanoyl)dihydrolipoyllysine + Thiamin diphosphate (R07602, EC 1.2.4.4). Catalysed by 2-oxoisovalerate dehydrogenase E1 component subunit alpha: bfmbAa; 2-oxoisovalerate dehydrogenase E1 component subunit beta: bfmbAb.
Step 3: [Dihydrolipoyllysine-residue (2-methylpropanoyl)transferase] S-(3-methylbutanoyl)dihydrolipoyllysine => 3-Methylbutanoyl-CoA + Enzyme N6-(dihydrolipoyl)lysine. 3-Methylbutanoyl-CoA + Enzyme N6-(dihydrolipoyl)lysine <=> CoA + [Dihydrolipoyllysine-residue (2-methylpropanoyl)transferase] S-(3-methylbutanoyl)dihydrolipoyllysine (R04097, EC 2.3.1.168). Catalysed by 2-oxoisovalerate dehydrogenase E2 component (dihydrolipoyl transacylase): BMB171_C3820.
Step 4: Enzyme N6-(dihydrolipoyl)lysine => Enzyme N6-(lipoyl)lysine. Enzyme N6-(dihydrolipoyl)lysine + NAD+ <=> Enzyme N6-(lipoyl)lysine + NADH + H+ (R07618, EC 1.8.1.4). Catalysed by dihydrolipoyl dehydrogenase: acoL (BMB171_C2483), pdhD (BMB171_C3633), bfmbC (BMB171_C3823).
Step 5: From the product of step 3: 3-Methylbutanoyl-CoA => 3-Methylcrotonyl-CoA. Reaction R04095. No gene is listed for this step.
Step 6: 3-Methylcrotonyl-CoA => 3-Methylglutaconyl-CoA. Reaction R04138. No gene is listed for this step.
Step 7: 3-Methylglutaconyl-CoA <=> (S)-3-Hydroxy-3-methylglutaryl-CoA. Reaction R02085. No gene is listed for this step.
Step 8: (S)-3-Hydroxy-3-methylglutaryl-CoA => Acetoacetate. (S)-3-Hydroxy-3-methylglutaryl-CoA <=> Acetyl-CoA + Acetoacetate (R01360, EC 4.1.3.4). Catalysed by hydroxymethylglutaryl-CoA lyase: mvaB (BMB171_C2245).

[Further reactions]
  (S)-Methylmalonyl-CoA <=> (R)-Methylmalonyl-CoA. (R)-Methylmalonyl-CoA <=> (S)-Methylmalonyl-CoA (R02765, EC 5.1.99.1). Catalysed by methylmalonyl-CoA/ethylmalonyl-CoA epimerase: BMB171_C1701.
  L-Leucine <=> 4-Methyl-2-oxopentanoate. L-Leucine + H2O + NAD+ <=> 4-Methyl-2-oxopentanoate + Ammonia + NADH + H+ (R01088, EC 1.4.1.9). Catalysed by leucine dehydrogenase: BMB171_C3825.
  3-Methyl-2-oxobutanoic acid + Thiamin diphosphate => 2-Methyl-1-hydroxypropyl-ThPP. 3-Methyl-2-oxobutanoic acid + Thiamin diphosphate <=> 2-Methyl-1-hydroxypropyl-ThPP + CO2 (R07599, EC 1.2.4.4). Catalysed by 2-oxoisovalerate dehydrogenase E1 component subunit alpha: bfmbAa; 2-oxoisovalerate dehydrogenase E1 component subunit beta: bfmbAb.
  2-Methyl-1-hydroxypropyl-ThPP + Enzyme N6-(lipoyl)lysine <=> [Dihydrolipoyllysine-residue (2-methylpropanoyl)transferase] S-(2-methylpropanoyl)dihydrolipoyllysine + Thiamin diphosphate (R07600, EC 1.2.4.4). Catalysed by 2-oxoisovalerate dehydrogenase E1 component subunit alpha: bfmbAa; 2-oxoisovalerate dehydrogenase E1 component subunit beta: bfmbAb.
  (S)-3-Methyl-2-oxopentanoic acid + Thiamin diphosphate => 2-Methyl-1-hydroxybutyl-ThPP. (S)-3-Methyl-2-oxopentanoic acid + Thiamin diphosphate <=> 2-Methyl-1-hydroxybutyl-ThPP + CO2 (R07603, EC 1.2.4.4). Catalysed by 2-oxoisovalerate dehydrogenase E1 component subunit alpha: bfmbAa; 2-oxoisovalerate dehydrogenase E1 component subunit beta: bfmbAb.
  Enzyme N6-(lipoyl)lysine + 2-Methyl-1-hydroxybutyl-ThPP => [Dihydrolipoyllysine-residue (2-methylpropanoyl)transferase] S-(2-methylbutanoyl)dihydrolipoyllysine + Thiamin diphosphate. 2-Methyl-1-hydroxybutyl-ThPP + Enzyme N6-(lipoyl)lysine <=> [Dihydrolipoyllysine-residue (2-methylpropanoyl)transferase] S-(2-methylbutanoyl)dihydrolipoyllysine + Thiamin diphosphate (R07604, EC 1.2.4.4). Catalysed by 2-oxoisovalerate dehydrogenase E1 component subunit alpha: bfmbAa; 2-oxoisovalerate dehydrogenase E1 component subunit beta: bfmbAb.
  [Dihydrolipoyllysine-residue (2-methylpropanoyl)transferase] S-(2-methylbutanoyl)dihydrolipoyllysine => (S)-2-Methylbutanoyl-CoA + Enzyme N6-(dihydrolipoyl)lysine. (S)-2-Methylbutanoyl-CoA + Enzyme N6-(dihydrolipoyl)lysine <=> CoA + [Dihydrolipoyllysine-residue (2-methylpropanoyl)transferase] S-(2-methylbutanoyl)dihydrolipoyllysine (R03174, EC 2.3.1.168). Catalysed by 2-oxoisovalerate dehydrogenase E2 component (dihydrolipoyl transacylase): BMB171_C3820.
  (S)-2-Methylbutanoyl-CoA => 2-Methylbut-2-enoyl-CoA. (S)-2-Methylbutanoyl-CoA + Acceptor <=> 2-Methylbut-2-enoyl-CoA + Reduced acceptor (R03172, EC 1.3.8.1). Catalysed by butyryl-CoA dehydrogenase: BMB171_C4937.
  2-Methylacetoacetyl-CoA => Propanoyl-CoA + Acetyl-CoA. Propanoyl-CoA + Acetyl-CoA <=> CoA + 2-Methylacetoacetyl-CoA (R00927, EC 2.3.1.16). Catalysed by acetyl-CoA acyltransferase: BMB171_C4612.
  Acetyl-CoA <=> Acetoacetyl-CoA. 2 Acetyl-CoA <=> CoA + Acetoacetyl-CoA (R00238, EC 2.3.1.16, 2.3.1.9). Catalysed by acetyl-CoA C-acetyltransferase: BMB171_C3300, BMB171_C3687, BMB171_C4940; acetyl-CoA acyltransferase: BMB171_C4612.
  [Dihydrolipoyllysine-residue (2-methylpropanoyl)transferase] S-(2-methylpropanoyl)dihydrolipoyllysine => 2-Methylpropanoyl-CoA + Enzyme N6-(dihydrolipoyl)lysine. 2-Methylpropanoyl-CoA + Enzyme N6-(dihydrolipoyl)lysine <=> CoA + [Dihydrolipoyllysine-residue (2-methylpropanoyl)transferase] S-(2-methylpropanoyl)dihydrolipoyllysine (R02662, EC 2.3.1.168). Catalysed by 2-oxoisovalerate dehydrogenase E2 component (dihydrolipoyl transacylase): BMB171_C3820.
  2-Methylpropanoyl-CoA => 2-Methylprop-2-enoyl-CoA. 2-Methylpropanoyl-CoA + Acceptor <=> 2-Methylprop-2-enoyl-CoA + Reduced acceptor (R02661, EC 1.3.8.1). Catalysed by butyryl-CoA dehydrogenase: BMB171_C4937.
  (S)-3-Hydroxyisobutyrate <=> (S)-Methylmalonate semialdehyde. (S)-3-Hydroxyisobutyrate + NAD+ <=> (S)-Methylmalonate semialdehyde + NADH + H+ (R05066, EC 1.1.1.31). Catalysed by 3-hydroxyisobutyrate dehydrogenase: BMB171_C2060.
  (S)-Methylmalonate semialdehyde => Methylmalonate. (S)-Methylmalonate semialdehyde + NAD+ + H2O <=> Methylmalonate + NADH + H+ (R03869, EC 1.2.1.3). Catalysed by aldehyde dehydrogenase (NAD+): BMB171_C1129, BMB171_C2534, dhaS (BMB171_C3229), BMB171_P0163.
  L-Valine <=> 3-Methyl-2-oxobutanoic acid. L-Valine + 2-Oxoglutarate <=> 3-Methyl-2-oxobutanoic acid + L-Glutamate (R01214, EC 2.6.1.42). Catalysed by branched-chain amino acid aminotransferase: ilvE1, ilvE2.
  L-Valine <=> 3-Methyl-2-oxobutanoic acid. L-Valine + H2O + NAD+ <=> 3-Methyl-2-oxobutanoic acid + Ammonia + NADH + H+ (R01434, EC 1.4.1.9). Catalysed by leucine dehydrogenase: BMB171_C3825.
  2-Methyl-3-oxopropanoate => Propanoyl-CoA. 2-Methyl-3-oxopropanoate + CoA + NAD+ <=> Propanoyl-CoA + CO2 + NADH + H+ (R00922, EC 1.2.1.27). Catalysed by malonate-semialdehyde dehydrogenase (acetylating) / methylmalonate-semialdehyde dehydrogenase: mmsA1 (BMB171_C2061).
  L-Isoleucine => (S)-3-Methyl-2-oxopentanoic acid. L-Isoleucine + H2O + Oxygen <=> (S)-3-Methyl-2-oxopentanoic acid + Ammonia + Hydrogen peroxide (R02197, EC 1.4.3.2). Catalysed by L-amino-acid oxidase: BMB171_C1713, BMB171_C1799.
  L-Isoleucine <=> (S)-3-Methyl-2-oxopentanoic acid. L-Isoleucine + 2-Oxoglutarate <=> (S)-3-Methyl-2-oxopentanoic acid + L-Glutamate (R02199, EC 2.6.1.42). Catalysed by branched-chain amino acid aminotransferase: ilvE1, ilvE2.
  L-3-Aminoisobutanoate <=> (S)-Methylmalonate semialdehyde. L-3-Aminoisobutanoate + 2-Oxoglutarate <=> (S)-Methylmalonate semialdehyde + L-Glutamate (R04188, EC 2.6.1.22). Catalysed by 4-aminobutyrate aminotransferase / (S)-3-amino-2-methylpropionate transaminase / 5-aminovalerate transaminase: gabT (BMB171_C0300).
